Folate Metabolism in an organism or community that the file does not name
Subsystem of lane121s003996_shovill (franciscozorrilla/soil_auxo), a genome-scale metabolic model of an organism or community that the file does not name. It holds 12 reactions and 12 genes.
The model file names no subsystems; reactions are grouped by the subsystem or pathway that their identifiers have in BiGG, VMH, KEGG or MetaCyc, so a group may be only a fragment of its pathway.

- 2-Amino-4-hydroxy-6-(erythro-1,2,3-trihydroxypropyl)dihydropteridine triphosphate + 3 H2O → Dihydroneopterin + 2 H+ + 3 Phosphate in the cytosol. Alkaline phosphatase  Dihydroneopterin (EC 3.1.3.1), encoded by contig00012_10.
- Folate + NADPH + H+ → 7,8-Dihydrofolate + NADP+ in the cytosol. Folate reductase (EC 1.5.1.3), encoded by contig00002_395.
- 5-Formyltetrahydrofolate + ATP → ADP + 5,10-Methenyltetrahydrofolate + Phosphate in the cytosol. 5 formethyltetrahydrofolate cyclo ligase (EC 6.3.3.2), encoded by contig00002_88.
- H2O + 5,10-Methenyltetrahydrofolate ⇌ 10-Formyltetrahydrofolate + H+ in the cytosol. Methenyltetrahydrofolate cyclohydrolase (EC 1.5.1.15, 3.5.4.9), encoded by contig00002_145.
- 10-Formyltetrahydrofolate + H2O → Formate + H+ + 5,6,7,8-Tetrahydrofolate in the cytosol. Formyltetrahydrofolate deformylase (EC 3.5.1.10), encoded by contig00009_91.
- ATP + Formate + 5,6,7,8-Tetrahydrofolate → 10-Formyltetrahydrofolate + ADP + Phosphate in the cytosol. Formate-tetrahydrofolate ligase (EC 6.3.4.3), encoded by contig00002_385.
- Glycine + NAD+ + 5,6,7,8-Tetrahydrofolate → CO2 + 5,10-Methylenetetrahydrofolate + NADH + Ammonium in the cytosol. Glycine Cleavage System (EC 1.4.4.2, 1.8.1.4, 2.1.2.10), encoded by contig00002_119 and contig00002_121.
- 5,10-Methylenetetrahydrofolate + NADP+ ⇌ 5,10-Methenyltetrahydrofolate + NADPH in the cytosol. Methylenetetrahydrofolate dehydrogenase (NADP) (EC 1.5.1.5), encoded by contig00002_145.
- 2 H+ + 5,10-Methylenetetrahydrofolate + NADPH → 5-Methyltetrahydrofolate + NADP+ in the cytosol. 5 10 methylenetetrahydrofolatereductase  NADPH (EC 1.5.1.20), encoded by contig00008_37.
- Glycolaldehyde + H2O + NAD+ → Glycolate + 2 H+ + NADH in the cytosol. Glycolaldehyde dehydrogenase (EC 1.2.1.21), encoded by contig00002_454.
- 2 Amino 4 hydroxy 6 hydroxymethyl 7 8 dihydropteridine + ATP → 2 Amino 4 hydroxy 6 hydroxymethyl 7 8 dihydropteridine diphosphate + AMP + H+ in the cytosol. 2-amino-4-hydroxy-6-hydroxymethyldihydropteridine diphosphokinase, encoded by contig00017_4.
- 2 Amino 4 hydroxy 6 hydroxymethyl 7 8 dihydropteridine diphosphate + 4-Aminobenzoate → Dihydropteroate + Diphosphate in the cytosol. Dihydropteroate synthase (EC 2.5.1.15), encoded by contig00017_6.